De Novo Triacylglycerol Biosynthesis TG(22:1(13Z)/22:0/20:3(8Z,11Z,14Z)) (SMP0036896, PW037798)

Organism: Homo sapiens
Category: Metabolic

Summary:
A triglyceride (TG, triacylglycerol, TAG, or triacylglyceride) is an ester derived from glycerol and three fatty acids. Triglycerides are the main constituents of body fat in humans and other animals, as well as vegetable fat. They are also present in the blood to enable the bidirectional transference of adipose fat and blood glucose from the liver, and are a major component of human skin oils. (Wikipedia) De novo biosynthesis of triglycerides is also known as the phosphatidic acid pathway, and it is mainly associated with the liver and adipose tissue. All membrane-localized enzymes are coloured dark green in the image. First, dihydroxyacetone phosphate (or glycerone phosphate) from glycolysis is used by the cytosolic enzyme glycerol-3-phosphate dehydrogenase [NAD(+)] to synthesize sn-glycerol 3-phosphate. Second, the mitochondrial outer membrane enzyme glycerol-3-phosphate acyltransferase esterifies an acyl-group to the sn-1 position of sn-glycerol 3-phosphate to form 1-acyl-sn-glycerol 3-phosphate (lysophosphatidic acid or LPA). The next three steps are localized to the endoplasmic reticulum membrane. The enzyme 1-acyl-sn-glycerol-3-phosphate acyltransferase converts LPA into phosphatidic acid (1,2-diacyl-sn-glycerol 3-phosphate) by esterifying an acyl-group to the sn-2 position of the glycerol backbone. Next, magnesium-dependent phosphatidate phosphatase catalyzes the conversion of phosphatidic acid into diacylglycerol. Last, the enzyme diacylglycerol O-acyltransferase synthesizes triacylglycerol from diacylglycerol and a fatty acyl-CoA.

Steps:
1. NADH + Dihydroxyacetone phosphate + Hydrogen Ion => NAD + Glycerol 3-phosphate; enzyme: Glycerol-3-phosphate dehydrogenase [NAD(+)], cytoplasmic (GPD1)
2. Glycerol 3-phosphate + Erucoyl-CoA => Coenzyme A + LPA(22:1(13Z)/0:0); enzyme: Glycerol-3-phosphate acyltransferase 1, mitochondrial (GPAM)
3. LPA(22:1(13Z)/0:0) + Docosanoyl-CoA => Coenzyme A + PA(22:1(13Z)/22:0); enzyme: 1-acyl-sn-glycerol-3-phosphate acyltransferase alpha (AGPAT1)
4. Water + PA(22:1(13Z)/22:0) => DG(22:1(13Z)/22:0/0:0) + Phosphate; enzyme: Phosphatidate phosphatase LPIN1 (LPIN1)
5. Dihomo-gamma-Linolenoyl-CoA + DG(22:1(13Z)/22:0/0:0) => Coenzyme A + TG(22:1(13Z)/22:0/20:3(8Z,11Z,14Z)); enzyme: Diacylglycerol O-acyltransferase 1 (DGAT1)

Linked pathways:
Glycolysis via Dihydroxyacetone phosphate

Proteins:
Glycerol-3-phosphate acyltransferase 1, mitochondrial (GPAM, Q9HCL2); Glycerol-3-phosphate dehydrogenase [NAD(+)], cytoplasmic (GPD1, P21695); 1-acyl-sn-glycerol-3-phosphate acyltransferase alpha (AGPAT1, Q99943); Diacylglycerol O-acyltransferase 1 (DGAT1, O75907); Phosphatidate phosphatase LPIN1 (LPIN1, Q14693)

Metabolites:
Coenzyme A; DG(22:1(13Z)/22:0/0:0); Dihomo-gamma-Linolenoyl-CoA; Dihydroxyacetone phosphate; Docosanoyl-CoA; Erucoyl-CoA; Glycerol 3-phosphate; Hydrogen Ion; LPA(22:1(13Z)/0:0); NAD; NADH; PA(22:1(13Z)/22:0); Phosphate; TG(22:1(13Z)/22:0/20:3(8Z,11Z,14Z)); Water

References:
PMID 18238778, PMID 21873652, PMID 16214399, PMID 8944226, PMID 24549054, PMID 7772607, PMID 14702039, PMID 17974005